One subsystem of CC (cumbof/muODE), a genome-scale metabolic model of an organism or community that the file does not name: 47 reactions and 12 genes.

- H2O + Sucrose => D-Glucose + D-Fructose in the cytosol. sucrose glucohydrolase (EC 3.2.1.26, 3.2.1.48), encoded by CP102277_1_1142 or CP102277_1_2485 or CP102277_1_2814 or CP102277_1_2875 or CP102277_1_2977 or CP102277_1_2978 or CP102277_1_3106 or CP102277_1_357 or CP102277_1_699 or CP102277_1_731.
- D-Glucose + ATP => H+ + ADP + D-glucose-6-phosphate in the cytosol. ATP:D-glucose 6-phosphotransferase (EC 2.7.1.1, 2.7.1.2), encoded by CP102277_1_2182.
- D-glucose-6-phosphate <=> D-fructose-6-phosphate in the cytosol. D-glucose-6-phosphate aldose-ketose-isomerase (EC 5.3.1.9), encoded by CP102277_1_2730.
- beta-D-Glucose 6-phosphate <=> D-fructose-6-phosphate in the cytosol. beta-D-Glucose 6-phosphate ketol-isomerase (EC 5.3.1.9), encoded by CP102277_1_2730.
- D-glucose-6-phosphate <=> beta-D-Glucose 6-phosphate in the cytosol. alpha-D-Glucose 6-phosphate ketol-isomerase (EC 5.3.1.9), encoded by CP102277_1_2730.
- D-Glucose + ITP => H+ + D-glucose-6-phosphate + IDP in the cytosol. ITP:D-glucose 6-phosphotransferase (EC 2.7.1.1, 2.7.1.2), encoded by CP102277_1_2182.
- D-Glucose + dATP => H+ + D-glucose-6-phosphate + dADP in the cytosol. dATP:D-glucose 6-phosphotransferase (EC 2.7.1.1, 2.7.1.2), encoded by CP102277_1_2182.
- ATP + D-Fructose => H+ + ADP + D-fructose-6-phosphate in the cytosol. ATP:D-fructose 6-phosphotransferase (EC 2.7.1.1, 2.7.1.2), encoded by CP102277_1_2182.
- ITP + D-Fructose => H+ + IDP + D-fructose-6-phosphate in the cytosol. ITP:D-fructose 6-phosphotransferase (EC 2.7.1.1, 2.7.1.2), encoded by CP102277_1_2182.
- D-Fructose + dATP => H+ + D-fructose-6-phosphate + dADP in the cytosol. dATP:D-fructose 6-phosphotransferase (EC 2.7.1.1, 2.7.1.2), encoded by CP102277_1_2182.
- ATP + D-Fructose => H+ + ADP + 6-O-phosphonato-beta-D-fructofuranose in the cytosol. ATP:D-fructose 6-phosphotransferase (EC 2.7.1.1, 2.7.1.2), encoded by CP102277_1_2182.
- 6-O-phosphonato-alpha-D-glucopyranose <=> 6-O-phosphonato-beta-D-fructofuranose in the cytosol. alpha-D-Glucose 6-phosphate ketol-isomerase (EC 5.3.1.9), encoded by CP102277_1_2730.
- ITP + D-Fructose => H+ + IDP + 6-O-phosphonato-beta-D-fructofuranose in the cytosol. ITP:D-fructose 6-phosphotransferase (EC 2.7.1.1, 2.7.1.2), encoded by CP102277_1_2182.
- D-Fructose + dATP => H+ + dADP + 6-O-phosphonato-beta-D-fructofuranose in the cytosol. dATP:D-fructose 6-phosphotransferase (EC 2.7.1.1, 2.7.1.2), encoded by CP102277_1_2182.
- ATP + D-Mannose => H+ + ADP + D-mannose-6-phosphate in the cytosol. ATP:D-mannose 6-phosphotransferase (EC 2.7.1.1, 2.7.1.2), encoded by CP102277_1_2182.
- ITP + D-Mannose => H+ + IDP + D-mannose-6-phosphate in the cytosol. ITP:D-mannose 6-phosphotransferase (EC 2.7.1.1, 2.7.1.2), encoded by CP102277_1_2182.
- dATP + D-Mannose => H+ + dADP + D-mannose-6-phosphate in the cytosol. dATP:D-mannose 6-phosphotransferase (EC 2.7.1.1, 2.7.1.2), encoded by CP102277_1_2182.
- beta-D-Glucose + ATP => H+ + ADP + beta-D-Glucose 6-phosphate in the cytosol. ATP:beta-D-glucose 6-phosphotransferase (EC 2.7.1.1, 2.7.1.2), encoded by CP102277_1_2182.
- ATP + GLUM => H+ + ADP + D-Glucosamine phosphate in the cytosol. ATP:D-glucosamine 6-phosphotransferase (EC 2.7.1.1, 2.7.1.2), encoded by CP102277_1_2182.
- ITP + GLUM => H+ + IDP + D-Glucosamine phosphate in the cytosol. ITP:D-glucosamine 6-phosphotransferase (EC 2.7.1.1, 2.7.1.2), encoded by CP102277_1_2182.
- dATP + GLUM => H+ + D-Glucosamine phosphate + dADP in the cytosol. dATP:D-glucosamine 6-phosphotransferase (EC 2.7.1.1, 2.7.1.2), encoded by CP102277_1_2182.
- H2O + Melitose => D-Fructose + Melibiose in the cytosol. Raffinose fructohydrolase (EC 3.2.1.26, 3.2.1.48), encoded by CP102277_1_2485 or CP102277_1_3106 or CP102277_1_699 or CP102277_1_731.
- ATP + D-Hexose => ADP + D-Hexose 6-phosphate in the cytosol. ATP:D-hexose 6-phosphotransferase (EC 2.7.1.1, 2.7.1.2), encoded by CP102277_1_2182.
- ITP + D-Hexose => IDP + D-Hexose 6-phosphate in the cytosol. ITP:D-hexose 6-phosphotransferase (EC 2.7.1.1, 2.7.1.2), encoded by CP102277_1_2182.
- dATP + D-Hexose => dADP + D-Hexose 6-phosphate in the cytosol. dATP:D-hexose 6-phosphotransferase (EC 2.7.1.1, 2.7.1.2), encoded by CP102277_1_2182.
- ATP + Sorbitol => H+ + ADP + Sorbitol 6-phosphate in the cytosol. ATP:D-hexose 6-phosphotransferase (EC 2.7.1.1, 2.7.1.2), encoded by CP102277_1_2182.
- ITP + Sorbitol => H+ + IDP + Sorbitol 6-phosphate in the cytosol. ITP:D-hexose 6-phosphotransferase (EC 2.7.1.1, 2.7.1.2), encoded by CP102277_1_2182.
- dATP + Sorbitol => H+ + dADP + Sorbitol 6-phosphate in the cytosol. dATP:D-hexose 6-phosphotransferase (EC 2.7.1.1, 2.7.1.2), encoded by CP102277_1_2182.
- H2O + Stachyose => D-Fructose + Manninotriose in the cytosol. Stachyose fructohydrolase (EC 3.2.1.26, 3.2.1.48), encoded by CP102277_1_2485 or CP102277_1_3106 or CP102277_1_699 or CP102277_1_731.
- H2O + 6-Phosphosucrose => D-glucose-6-phosphate + D-Fructose in the cytosol. Sucrose 6-phosphate fructohydrolase (EC 3.2.1.26, 3.2.1.48), encoded by CP102277_1_2485 or CP102277_1_3106 or CP102277_1_699 or CP102277_1_731.
- beta-D-Glucose + ITP => H+ + IDP + beta-D-Glucose 6-phosphate in the cytosol. ITP:D-glucose 6-phosphotransferase (EC 2.7.1.1, 2.7.1.2), encoded by CP102277_1_2182.
- H2O + Sucrose => ALPHA-D-GLUCOSE + FRUCTOSE in the cytosol. sucrose alpha-glucohydrolase (EC 3.2.1.26, 3.2.1.48), encoded by CP102277_1_2485 or CP102277_1_3106 or CP102277_1_699 or CP102277_1_731.
- ITP + ALPHA-D-GLUCOSE => H+ + IDP + 6-O-phosphonato-alpha-D-glucopyranose in the cytosol. ITP:D-glucose 6-phosphotransferase (EC 2.7.1.1, 2.7.1.2), encoded by CP102277_1_2182.
- dATP + ALPHA-D-GLUCOSE => H+ + dADP + 6-O-phosphonato-alpha-D-glucopyranose in the cytosol. dATP:D-glucose 6-phosphotransferase (EC 2.7.1.1, 2.7.1.2), encoded by CP102277_1_2182.
- ATP + ALPHA-D-GLUCOSE => H+ + ADP + 6-O-phosphonato-alpha-D-glucopyranose in the cytosol. ATP:alpha-D-glucose 6-phosphotransferase (EC 2.7.1.1, 2.7.1.2), encoded by CP102277_1_2182.
- ATP + FRUCTOSE => H+ + ADP + 6-O-phosphonato-beta-D-fructofuranose in the cytosol. ATP:D-fructose 6-phosphotransferase (EC 2.7.1.1, 2.7.1.2), encoded by CP102277_1_2182.
- beta-D-Glucose + dATP => H+ + dADP + beta-D-Glucose 6-phosphate in the cytosol. dATP:D-glucose 6-phosphotransferase (EC 2.7.1.1, 2.7.1.2), encoded by CP102277_1_2182.
- ATP + ALPHA-D-MANNOSE => H+ + ADP + D-mannose-6-phosphate in the cytosol. ATP:D-mannose 6-phosphotransferase (EC 2.7.1.1, 2.7.1.2), encoded by CP102277_1_2182.
- ATP + beta-D-Mannose => H+ + ADP + D-mannose-6-phosphate in the cytosol. ATP:D-mannose 6-phosphotransferase (EC 2.7.1.1, 2.7.1.2), encoded by CP102277_1_2182.
- ITP + ALPHA-D-MANNOSE => H+ + IDP + D-mannose-6-phosphate in the cytosol. ITP:D-mannose 6-phosphotransferase (EC 2.7.1.1, 2.7.1.2), encoded by CP102277_1_2182.
- ITP + beta-D-Mannose => H+ + IDP + D-mannose-6-phosphate in the cytosol. ITP:D-mannose 6-phosphotransferase (EC 2.7.1.1, 2.7.1.2), encoded by CP102277_1_2182.
- dATP + ALPHA-D-MANNOSE => H+ + dADP + D-mannose-6-phosphate in the cytosol. dATP:D-mannose 6-phosphotransferase (EC 2.7.1.1, 2.7.1.2), encoded by CP102277_1_2182.
- dATP + beta-D-Mannose => H+ + dADP + D-mannose-6-phosphate in the cytosol. dATP:D-mannose 6-phosphotransferase (EC 2.7.1.1, 2.7.1.2), encoded by CP102277_1_2182.
- ATP + beta-D-Glucosamine => H+ + ADP + D-Glucosamine phosphate in the cytosol. ATP:D-glucosamine 6-phosphotransferase (EC 2.7.1.1, 2.7.1.2), encoded by CP102277_1_2182.
- ITP + beta-D-Glucosamine => H+ + IDP + D-Glucosamine phosphate in the cytosol. ITP:D-glucosamine 6-phosphotransferase (EC 2.7.1.1, 2.7.1.2), encoded by CP102277_1_2182.
- dATP + beta-D-Glucosamine => H+ + D-Glucosamine phosphate + dADP in the cytosol. dATP:D-glucosamine 6-phosphotransferase (EC 2.7.1.1, 2.7.1.2), encoded by CP102277_1_2182.
- H2O + 6-Phosphosucrose => 6-O-phosphonato-alpha-D-glucopyranose + FRUCTOSE in the cytosol. R06102 (EC 3.2.1.26, 3.2.1.48), encoded by CP102277_1_2485 or CP102277_1_3106 or CP102277_1_699 or CP102277_1_731.

Genes: CP102277_1_2182, CP102277_1_2730, CP102277_1_1142, CP102277_1_2485, CP102277_1_2814, CP102277_1_2875, CP102277_1_2977, CP102277_1_2978, CP102277_1_3106, CP102277_1_357, CP102277_1_699, CP102277_1_731

Subsystem: sucrose degradation III (sucrose invertase)